One subsystem of Roseibacterium-elongatum (paromita98/RECONSTRUCTION-OF-GENOME-SCALE-METABOLIC-MODEL), a genome-scale metabolic model of Roseicyclus elongatus: 9 reactions and 4 genes.

1. D-glucose-6-phosphate aldose-ketose-isomerase, EC 5.3.1.9
   D-glucose-6-phosphate <-> D-fructose-6-phosphate  (cytosol)
   Genes: NZ_CP004372_1_2918355_2916823
   KEGG R00771; MetaNetX MNXR106678

2. L-glutamine:D-fructose-6-phosphate isomerase (deaminating), EC 2.6.1.16, 5.3.1.19
   L-Glutamine + D-fructose-6-phosphate <-> L-Glutamate + D-Glucosamine phosphate  (cytosol)
   Genes: NZ_CP004372_1_95107_96798
   KEGG R00768; MetaNetX MNXR106675

3. L-glutamine:D-fructose-6-phosphate isomerase (deaminating), EC 2.6.1.16, 5.3.1.19
   L-Glutamine + 6-O-phosphonato-beta-D-fructofuranose <-> L-Glutamate + D-Glucosamine phosphate  (cytosol)
   Genes: NZ_CP004372_1_95107_96798

4. D-Glucosamine 1-phosphate 1,6-phosphomutase, EC 5.4.2.10
   D-Glucosamine1-phosphate <-> D-Glucosamine phosphate  (cytosol)
   Genes: NZ_CP004372_1_3260344_3259013
   KEGG R02060; MetaNetX MNXR102526

5. beta-D-Glucose 6-phosphate ketol-isomerase, EC 5.3.1.9
   beta-D-Glucose 6-phosphate <-> D-fructose-6-phosphate  (cytosol)
   Genes: NZ_CP004372_1_2918355_2916823

6. alpha-D-Glucose 6-phosphate ketol-isomerase, EC 5.3.1.9
   D-glucose-6-phosphate <-> beta-D-Glucose 6-phosphate  (cytosol)
   Genes: NZ_CP004372_1_2918355_2916823

7. Acetyl-CoA:D-glucosamine-1-phosphate N-acetyltransferase, EC 2.3.1.157
   Acetyl-CoA + D-Glucosamine1-phosphate -> H+ + CoA + N-Acetyl-D-glucosamine1-phosphate  (cytosol)
   Genes: NZ_CP004372_1_93743_95068

8. UTP:N-acetyl-alpha-D-glucosamine-1-phosphate uridylyltransferase, EC 2.7.7.23
   UTP + N-Acetyl-D-glucosamine1-phosphate <-> PPi + UDP-N-acetylglucosamine  (cytosol)
   Genes: NZ_CP004372_1_93743_95068

9. alpha-D-Glucose 6-phosphate ketol-isomerase, EC 5.3.1.9
   6-O-phosphonato-alpha-D-glucopyranose <-> 6-O-phosphonato-beta-D-fructofuranose  (cytosol)
   Genes: NZ_CP004372_1_2918355_2916823

Subsystem: UDP-N-acetyl-D-glucosamine biosynthesis I